One subsystem of AGORA2 Staphylococcus epidermidis AU12 03, a genome-scale metabolic model of Staphylococcus epidermidis AU12 03, version 2.01: 10 reactions and 11 genes.

1. (5-Glutamyl)-peptide:amino-acid 5-glutamyltransferase, EC 2.3.2.2
   L-3-Cyanoalanine + L-glutamate + proton <-> gamma-Glutamyl-beta-cyanoalanine + Water  (cytosol)
   Genes: WP_002438123.1

2. (5-Glutamyl)-peptide:amino-acid 5-glutamyltransferase, EC 2.3.2.2
   L-3-Cyanoalanine + L-glutamate + 2 proton -> gamma-Glutamyl-3-aminopropiononitrile + Carbon dioxide + Water  (cytosol)
   Genes: WP_002438123.1

3. Alanyl Aminopeptidase (Cys-Gly), EC 3.4.11.1, 3.4.11.2, 3.4.11.23, 3.4.13.-, 3.4.13.18
   L-cysteinylglycine + Water -> L-cysteine + Glycine  (cytosol)
   Genes: (B440_RS01245 or WP_001830397.1) or B440_RS06930 or B440_RS09660

4. Gamma-Glutamylcysteine Synthetase, EC 6.3.2.2
   ATP + L-cysteine + L-glutamate -> ADP + gamma-L-Glutamyl-L-cysteine + proton + hydrogenphosphate  (cytosol)

5. Glutathione Synthetase, EC 6.3.2.3
   ATP + gamma-L-Glutamyl-L-cysteine + Glycine -> ADP + Reduced glutathione + proton + hydrogenphosphate  (cytosol)

6. glutathione:NADP+ oxidoreductase (CoA-acylating)
   Coenzyme A + Reduced glutathione + Nicotinamide adenine dinucleotide phosphate <-> CoA-glutathione + Nicotinamide adenine dinucleotide phosphate - reduced  (cytosol)
   Genes: B440_RS07085 or WP_002511248.1 or WP_002438035.1

7. Glutathione: 15-HPETE oxidoreductase
   15(S)-HPETE(1-) + 2 Reduced glutathione <-> Oxidized glutathione + Water + (15S)-15-Hydroxy-5,8,11-cis-13-trans-eicosatetraenoate  (cytosol)
   Genes: WP_001829502.1 or WP_002438004.1

8. Glutathione Peroxidase, EC 1.11.1.9
   2 Reduced glutathione + Hydrogen peroxide -> Oxidized glutathione + 2 Water  (cytosol)
   Genes: (WP_001829502.1 or WP_002438004.1) or (WP_002438004.1 or WP_001829502.1)

9. Gamma-glutamyltransferase, EC 2.3.2.2
   L-cysteinylglycine + L-glutamate -> Reduced glutathione + Water  (cytosol)
   Genes: WP_002438123.1

10. trypanothione:hydroperoxide oxidoreductase
   N1,N8-Bis(glutathionyl)spermidine + Hydroperoxide <-> Water + ROH + Trypanothione disulfide  (cytosol)
   Genes: bcp

Genes: WP_002438123.1, B440_RS01245, WP_001830397.1, B440_RS06930, B440_RS09660, B440_RS07085, WP_002511248.1, WP_002438035.1, WP_001829502.1, WP_002438004.1, bcp

Subsystem: Glutathione metabolism